One subsystem of Bacteroides_plebeius_DSM_17135_SEED_model (LuisSoares/MMinte), a genome-scale metabolic model of Phocaeicola plebeius DSM 17135: 4 reactions and 2 genes.
The model file names no subsystems; reactions are grouped by the subsystem or pathway that their identifiers have in BiGG, VMH, KEGG or MetaCyc, so a group may be only a fragment of its pathway.

- H2O + H+ + Cyromazine <=> NH3 + N-Cyclopropylammeline in the cytosol_0. rxn04779 (EC 3.5.4.-), encoded by fig|484018.6.peg.1728.
- H2O + H+ + N-Cyclopropylammeline <=> NH3 + N-Cyclopropylammelide in the cytosol_0. rxn04780 (EC 3.5.4.-), encoded by fig|484018.6.peg.1728.
- H2O + H+ + N-Cyclopropylammelide <=> Cyanuric acid + Cyclopropylamine in the cytosol_0. rxn04781 (EC 3.5.4.-), encoded by fig|484018.6.peg.1728.
- H2O + Biuret <=> NH3 + Allophanate in the cytosol_0. biuret amidohydrolase (EC 3.5.1.84), encoded by fig|484018.6.peg.1382.

Subsystem: Atrazine degradation